Pathway: Sulfur cycle - Neoarius graeffei (lesser salmon catfish)
KEGG pathway ngra01320
Organism: Neoarius graeffei (lesser salmon catfish) (Eukaryotes > Animals > Fishes > Siluriformes)
Genes are placed on KEGG's reference pathway by orthology. The organism may not use every step.
Class: Pathway map

Sulfur is one of the six most common chemical elements CHNOPS that constitute living organisms. This map shows a biogeochemical cycle of sulfur compounds and how different microorganisms are responsible for chemical transformations under different environments including atmospheric, hydrospheric and lithospheric environments. Details of chemical reactions and responsible enzymes are shown in map00920 for Sulfur metabolism. Here chemical transformations are represented by KEGG modules, including sulfur reduction from elemental sulfur to hydrogen sulfide by sulfur-reducing bacteria and archaea, sulfide oxidation from hydrogen sulfide to elemental sulfur by sulfur-oxidizing phototrophs, sulfur oxidataion from thiosulfate to sulfate by sulfur-oxidizing chemotrophs, dissimilatory sulfate reduction by sulfate-reducing bacteria and archaea, and assimilatory sulfate reduction by both prokaryotes and eukaryotes excluding animals.

## Reactions
* Sulfate => Adenylyl sulfate. ATP + Sulfate <=> Diphosphate + Adenylyl sulfate (R00529, EC 2.7.7.4). Catalysed by 3'-phosphoadenosine 5'-phosphosulfate synthase: papss1 (132889700), papss2b (132898262).
* Adenylyl sulfate => 3'-Phosphoadenylyl sulfate. ATP + Adenylyl sulfate <=> ADP + 3'-Phosphoadenylyl sulfate (R00509, EC 2.7.1.25). Catalysed by 3'-phosphoadenosine 5'-phosphosulfate synthase: papss1, papss2b.
